230 (emmaatlls/git_repository_emma): Transport, extracellular
Organism: an organism or community that the file does not name
33 reactions and 23 genes.
The model file names no subsystems; reactions are grouped by the subsystem or pathway that their identifiers have in BiGG, VMH, KEGG or MetaCyc, so a group may be only a fragment of its pathway.

reaction | equation | compartment | EC | gene rule | PMID
Acetaldehyde reversible transport | Acetaldehyde [extracellular space] ⇌ Acetaldehyde [cytosol] | several | - | none (spontaneous) | -
2 oxoglutarate reversible transport via symport | 2-Oxoglutarate [extracellular space] + H+ [extracellular space] → 2-Oxoglutarate [cytosol] + H+ [cytosol] | several | - | OLAFBI_01796 | -
L arganine reversible transport via proton symport | L-Arginine [extracellular space] + H+ [extracellular space] → L-Arginine [cytosol] + H+ [cytosol] | several | - | OLAFBI_04065 | -
Benzoate transport (diffusion) | Benzoate [extracellular space] ⇌ Benzoate [cytosol] | several | - | none (spontaneous) | -
CO2 transporter via diffusion | CO2 [extracellular space] ⇌ CO2 [cytosol] | several | - | none (spontaneous) | -
Deoxyribose transport via ABC system | ATP [cytosol] + Deoxyribose [extracellular space] + H2O [cytosol] → ADP [cytosol] + Deoxyribose [cytosol] + H+ [cytosol] + Phosphate [cytosol] | several | - | OLAFBI_01421 | -
Iron  II  transport | Fe2+ [extracellular space] → Fe2+ [cytosol] | several | - | OLAFBI_02226 or OLAFBI_02333 or OLAFBI_02984 or OLAFBI_04015 | -
Fumarate transport via proton symport (2 H) | Fumarate [extracellular space] + 2 H+ [extracellular space] → Fumarate [cytosol] + 2 H+ [cytosol] | several | - | OLAFBI_01455 | -
D-glucose transport in via proton symport | D-Glucose [extracellular space] + H+ [extracellular space] → D-Glucose [cytosol] + H+ [cytosol] | several | - | OLAFBI_01506 or OLAFBI_02131 or OLAFBI_03134 or OLAFBI_03294 | -
Glycerol transport via channel | Glycerol [cytosol] ⇌ Glycerol [extracellular space] | several | - | OLAFBI_00516 | -
Guanine transport | Guanine [extracellular space] ⇌ Guanine [cytosol] | several | - | OLAFBI_02351 | -
H2O transport via diffusion | H2O [extracellular space] ⇌ H2O [cytosol] | several | - | OLAFBI_03134 (can also be spontaneous) | -
Lactose transport via proton symport | H+ [extracellular space] + Lactose [extracellular space] → H+ [cytosol] + Lactose [cytosol] | several | - | - | -
Malate transport via proton symport (2 H) | 2 H+ [extracellular space] + L-Malate [extracellular space] → 2 H+ [cytosol] + L-Malate [cytosol] | several | - | OLAFBI_01455 | -
D mannose transport in via proton symport | H+ [extracellular space] + D-Mannose [extracellular space] → H+ [cytosol] + D-Mannose [cytosol] | several | - | OLAFBI_03294 | -
Sodium transport (uniport) | Sodium [extracellular space] → Sodium [cytosol] | several | - | OLAFBI_00295 or OLAFBI_03134 | -
Sodium proton antiporter  HNA is 11 | H+ [extracellular space] + Sodium [cytosol] → H+ [cytosol] + Sodium [extracellular space] | several | - | OLAFBI_00295 or OLAFBI_00360 or OLAFBI_02893 | -
Ammonia reversible transport | Ammonium [extracellular space] ⇌ Ammonium [cytosol] | several | - | OLAFBI_03377 or OLAFBI_04304 | -
Phosphate reversible transport via symport | H+ [extracellular space] + Phosphate [extracellular space] → H+ [cytosol] + Phosphate [cytosol] | several | - | OLAFBI_04750 | -
L proline reversible transport via proton symport | H+ [extracellular space] + L-Proline [extracellular space] → H+ [cytosol] + L-Proline [cytosol] | several | - | OLAFBI_03461 | -
Putrescine/ornithine antiporter | Ornithine [cytosol] + Putrescine [extracellular space] ⇌ Ornithine [extracellular space] + Putrescine [cytosol] | several | - | OLAFBI_04100 | -
Spermidine transport in via proton antiport | H+ [extracellular space] + Spermidine [cytosol] → H+ [cytosol] + Spermidine [extracellular space] | several | - | OLAFBI_00387 | -
Succinate transport via proton symport | H+ [extracellular space] + Succinate [extracellular space] → H+ [cytosol] + Succinate [cytosol] | several | - | OLAFBI_01455 or OLAFBI_01796 | -
Thymine reversible transport via facilated diffusion | Thymine [extracellular space] ⇌ Thymine [cytosol] | several | - | OLAFBI_02351 | -
Uracil transport via facilated diffusion | Uracil [extracellular space] ⇌ Uracil [cytosol] | several | - | OLAFBI_02351 | -
Urea transport via facilitate diffusion | Urea [extracellular space] ⇌ Urea [cytosol] | several | - | OLAFBI_03134 | -
Boundary reactions, cytosol, both ways: N-Formimidoyl-L-glutamate; 4-Aminobutanal.
Boundary reactions, extracellular space, both ways: Glycolate; Nitric oxide; Octadecenoate (n-C18:1); Pyridoxine; L Sorbose C6H12O6.